AGORA2 Bacillus cereus H3081 97: Vitamin B2 metabolism
Organism: Bacillus cereus H3081 97
12 reactions and 17 genes.

- D-ribulose 5-phosphate(2-) → 3,4-dihydroxy-2-butanone 4-phosphate + Formate + H+ in the cytosol. 3,4-Dihydroxy-2-butanone-4-phosphate synthase (EC 4.1.99.12), encoded by BCH308197_RS14390 and BCH308197_RS14390.
- 4-(1-D-Ribitylamino)-5-aminouracil + 3,4-dihydroxy-2-butanone 4-phosphate → 6,7-Dimethyl-8-(1-D-ribityl)lumazine + 2 H2O + phosphate in the cytosol. riboflavin synthase (EC 2.5.1.9), encoded by BCH308197_RS14395 or WP_000230889.1.
- 2 6,7-Dimethyl-8-(1-D-ribityl)lumazine → 4-(1-D-Ribitylamino)-5-aminouracil + Riboflavin in the cytosol. riboflavin synthase (EC 2.5.1.9), encoded by BCH308197_RS14385.
- ATP + Riboflavin → ADP + FMN + H+ in the cytosol. Riboflavin Kinase (EC 2.7.1.26), encoded by BCH308197_RS24715 and BCH308197_RS24715.
- ATP + FMN + H+ → FAD + Diphosphate in the cytosol. FMN Adenylyltransferase (EC 2.7.7.2), encoded by BCH308197_RS24715 and BCH308197_RS24715.
- 4 Fe2+ + 4 H+ + O2 → 4 Fe3+ + 2 H2O in the cytosol. Ferroxidase (EC 1.16.3.1), encoded by BCH308197_RS26495 or BCH308197_RS09305.
- GTP + 3 H2O → 2,5-Diamino-6-hydroxy-4-(5-phosphoribosylamino)-pyrimidine + Formate + 2 H+ + Diphosphate in the cytosol. GTP cyclohydrolase II (EC 3.5.4.25), encoded by BCH308197_RS14390.
- 2,5-Diamino-6-hydroxy-4-(5-phosphoribosylamino)-pyrimidine + H2O + H+ → 5-Amino-6-(5-phosphoribosylamino)uracil + Ammonium in the cytosol. diaminohydroxyphosphoribosylaminopyrimidine deaminase (EC 3.5.4.26), encoded by BCH308197_RS14380 and BCH308197_RS14380.
- 5-Amino-6-(5-phosphoribosylamino)uracil + H+ + NADPH → 5-Amino-6-(5-phosphoribitylamino)uracil + NADP+ in the cytosol. 5-amino-6-(5-phosphoribosylamino)uracil reductase (EC 1.1.1.193), encoded by BCH308197_RS14380 or BCH308197_RS14380.
- 5-Amino-6-(5-phosphoribitylamino)uracil + H2O → 4-(1-D-Ribitylamino)-5-aminouracil + phosphate in the cytosol. pyrimidine phosphatase (EC 3.1.3.-), no gene assigned.
- ATP + GTP → AMP + Guanosine 3-diphosphate 5-triphosphate + H+ in the cytosol. GTP diphosphokinase (EC 2.7.6.5), encoded by BCH308197_RS13165 or (BCH308197_RS21965 or BCH308197_RS12855 or WP_000456217.1 or WP_001262809.1 or WP_001081482.1 or BCH308197_RS28835).
- H2O + NMN → phosphate + N-Ribosylnicotinamide in the cytosol. 5-Nucleotidase (dTMP) (EC 3.1.3.35, 3.1.3.5, 3.1.3.89), encoded by BCH308197_RS14335 or BCH308197_RS05550.